SRR9220383.asm1 (Gibbons-Lab/2021_microbiome_course_data): Valine, leucine, and isoleucine metabolism
Organism: an organism or community that the file does not name
18 reactions and 16 genes.
The model file names no subsystems; reactions are grouped by the subsystem or pathway that their identifiers have in BiGG, VMH, KEGG or MetaCyc, so a group may be only a fragment of its pathway.

1. Dihydroxy-acid dehydratase (2,3-dihydroxy-3-methylbutanoate) (DHAD1), EC 4.2.1.9
   (R)-2,3-Dihydroxy-3-methylbutanoate → 3-Methyl-2-oxobutanoate + H2O  (cytosol)
   Genes: k141_12_461

2. 2-isopropylmalate synthase (IPPS), EC 2.3.3.13
   3-Methyl-2-oxobutanoate + Acetyl-CoA + H2O → 3-Carboxy-3-hydroxy-4-methylpentanoate + Coenzyme A + H+  (cytosol)
   Genes: k141_21_13

3. 2-isopropylmalate hydratase (IPPMIb), EC 4.2.1.33
   2-Isopropylmaleate + H2O ⇌ 3-Carboxy-3-hydroxy-4-methylpentanoate  (cytosol)
   Genes: k141_15_21 or k141_15_22 or (k141_15_21 and k141_15_22)

4. Valine transaminase (VALTA), EC 2.6.1.42, 2.6.1.6
   2-Oxoglutarate + L-Valine ⇌ 3-Methyl-2-oxobutanoate + L-Glutamate  (cytosol)
   Genes: k141_12_222

5. Valine-pyruvate aminotransferase (VPAMTr), EC 2.6.1.66
   3-Methyl-2-oxobutanoate + L-Alanine ⇌ Pyruvate + L-Valine  (cytosol)
   Genes: k141_14_210

6. 2-aceto-2-hydroxybutanoate synthase (ACHBS), EC 2.2.1.6
   2-Oxobutanoate + H+ + Pyruvate → (S)-2-Aceto-2-hydroxybutanoate + CO2  (cytosol)
   Genes: k141_15_56 or k141_15_57 or k141_18_90 or (k141_15_56 and k141_15_57)

7. Ketol-acid reductoisomerase (2-Acetolactate) (KARA2), EC 1.1.1.86
   (S)-2-Aceto-2-hydroxybutanoate + H+ + Nicotinamide adenine dinucleotide phosphate - reduced ⇌ (R)-2,3-Dihydroxy-3-methylpentanoate + Nicotinamide adenine dinucleotide phosphate  (cytosol)
   Genes: k141_21_104 or k141_21_105

8. Dihydroxy-acid dehydratase (2,3-dihydroxy-3-methylpentanoate) (DHAD2), EC 4.2.1.9
   (R)-2,3-Dihydroxy-3-methylpentanoate → (S)-3-Methyl-2-oxopentanoate + H2O  (cytosol)
   Genes: k141_12_461

9. Isoleucine transaminase (ILETA), EC 2.6.1.42
   2-Oxoglutarate + L-Isoleucine ⇌ (S)-3-Methyl-2-oxopentanoate + L-Glutamate  (cytosol)
   Genes: k141_12_222

10. Leucine transaminase (LEUTA), EC 2.6.1.42, 2.6.1.6, 2.6.1.67
   2-Oxoglutarate + L-Leucine ⇌ 4-Methyl-2-oxopentanoate + L-Glutamate  (cytosol)
   Genes: k141_12_222

11. Acetolactate synthase (ACLS), EC 2.2.1.6
   H+ + 2 Pyruvate → (S)-2-Acetolactate + CO2  (cytosol)
   Genes: k141_15_56 or k141_15_57 or k141_18_90 or (k141_15_56 and k141_15_57)

12. Ketol-acid reductoisomerase (2,3-dihydroxy-3-methylbutanoate) (KARA1), EC 1.1.1.383, 1.1.1.86
   (R)-2,3-Dihydroxy-3-methylbutanoate + Nicotinamide adenine dinucleotide phosphate ⇌ (S)-2-Acetolactate + H+ + Nicotinamide adenine dinucleotide phosphate - reduced  (cytosol)
   Genes: k141_21_104 or k141_21_105

13. IBHH
   2 methylbutyraldehyde + Nicotinamide adenine dinucleotide - reduced ⇌ H+ + Isobutanol + Nicotinamide adenine dinucleotide  (cytosol)
   Genes: k141_15_158 or k141_15_247

14. 3-isopropylmalate dehydrogenase (IPMD), EC 1.1.1.85
   3-Carboxy-2-hydroxy-4-methylpentanoate + Nicotinamide adenine dinucleotide → 3-Carboxy-4-methyl-2-oxopentanoate + H+ + Nicotinamide adenine dinucleotide - reduced  (cytosol)
   Genes: k141_4_43

15. 2-Oxo-4-methyl-3-carboxypentanoate decarboxylation (OMCDC), EC 1.1.1.85
   3-Carboxy-4-methyl-2-oxopentanoate + H+ → 4-Methyl-2-oxopentanoate + CO2  (cytosol)
   Genes: k141_4_43 (can also be spontaneous)

16. 3-isopropylmalate dehydratase (IPPMIa), EC 4.2.1.33
   3-Carboxy-2-hydroxy-4-methylpentanoate ⇌ 2-Isopropylmaleate + H2O  (cytosol)
   Genes: k141_15_21 or k141_15_22 or (k141_15_21 and k141_15_22)

17. L-threonine deaminase (THRD_L), EC 4.3.1.19
   L-Threonine → 2-Oxobutanoate + Ammonium  (cytosol)
   Genes: k141_12_335 or k141_15_56 or k141_15_57 or k141_9_11

18. Isoleucine biosynthesi step i (ilvg)
   2-Oxobutanoate + Hydroxy ethyl Thiamin diphosphate → (S)-2-Aceto-2-hydroxybutanoate + Thiamine diphosphate  (cytosol)
   Genes: k141_15_57 or (k141_15_56 and k141_15_57)

Genes: k141_15_56, k141_15_57, k141_18_90, k141_12_461, k141_15_158, k141_15_247, k141_12_222, k141_4_43, k141_15_21, k141_15_22, k141_21_13, k141_21_104, k141_21_105, k141_12_335, k141_9_11, k141_14_210